# beta-Lactam resistance - Corynebacterium diphtheriae NCTC11397
KEGG pathway cdip01501
Organism: Corynebacterium diphtheriae NCTC11397 (Prokaryotes > Bacteria > Actinomycetota > Corynebacterium)
Genes are placed on KEGG's reference pathway by orthology. The organism may not use every step.
Class: Human Diseases > Drug resistance: antimicrobial

The beta-lactam antibiotics are the most widely used group of antibiotics, which exert their effect by interfering with the structural crosslinking of peptidoglycans in bacterial cell walls. Over the past decades, a rapid increase in the number of beta-lactam-resistant clinical isolates is observed. Bacterial resistance to beta-lactam antibiotics can be achieved by any of the following strategies: producing inactivating enzymes called beta-lactamases, altering the beta-lactam targets of penicillin-binding proteins (PBPs), reducing transport of beta-lactams into the periplasmic space via changes in porins, and using the mechanisms for exclusion of beta-lactams by way of efflux pumps. Resistance may result from intrinsic properties of organisms, through gene mutations, and through plasmid- and transposon-specified genes.

Interactions and regulation (reference wiring, genes placed by orthology):
* beta-Lactam antibiotics inhibits pbp2C.
* beta-Lactam antibiotics indirectly activates oppA group (oppA, dppB, dppC, dppD).
* oppA group indirectly activates nagZ.

Genes:
* nagZ (ERS451417_02202): putative secreted glycosyl hydrolase [K01207; EC 3.2.1.52]
* oppA (ERS451417_00860): putative peptide transport system secreted protein [K15580]
* dppB (ERS451417_00861): putative peptide transport system membrane protein [K15581]
* dppC (ERS451417_00862): putative peptide transport system membrane protein [K15582]
* dppD (ERS451417_00863): putative peptide ABC transport system ATP-binding protein [K10823, K15583]
* pbp2C (ERS451417_01626): putative penicillin-binding protein 2 [K03587; EC 3.4.16.4]
